Pathway: Glycolysis / Gluconeogenesis - Staphylococcus aureus subsp. aureus M013 (CA-MRSA)
KEGG pathway suu00010
Organism: Staphylococcus aureus subsp. aureus M013 (CA-MRSA) (Prokaryotes > Bacteria > Bacilli > Staphylococcus)
Derived from the reference map by orthology, which does not show that the pathway is active here.
Only part of this genome's gene assignments is listed here.
Class: Metabolism > Carbohydrate metabolism

Gluconeogenesis, oxaloacetate => fructose-6P (module M00003, complete in this genome):
1) Oxaloacetate => Phosphoenolpyruvate. ATP + Oxaloacetate <=> ADP + Phosphoenolpyruvate + CO2 (R00341, EC 4.1.1.49). Catalysed by phosphoenolpyruvate carboxykinase (ATP): pckA (M013TW_1801).
2) Phosphoenolpyruvate <=> 2-Phospho-D-glycerate. Reaction R00658.
3) 2-Phospho-D-glycerate <=> 3-Phospho-D-glycerate (R01518, EC 5.4.2.11, 5.4.2.12). Catalysed by 2,3-bisphosphoglycerate-dependent phosphoglycerate mutase: M013TW_0355, M013TW_2377; 2,3-bisphosphoglycerate-independent phosphoglycerate mutase: M013TW_0766.
4) 3-Phospho-D-glycerate <=> 3-Phospho-D-glyceroyl phosphate. ATP + 3-Phospho-D-glycerate <=> ADP + 3-Phospho-D-glyceroyl phosphate (R01512, EC 2.7.2.3). Catalysed by phosphoglycerate kinase: pgk (M013TW_0764).
5) 3-Phospho-D-glyceroyl phosphate <=> D-Glyceraldehyde 3-phosphate. D-Glyceraldehyde 3-phosphate + Orthophosphate + NAD+ <=> 3-Phospho-D-glyceroyl phosphate + NADH + H+ (R01061, EC 1.2.1.12, 1.2.1.59). Catalysed by glyceraldehyde 3-phosphate dehydrogenase (phosphorylating): gap (M013TW_0763); glyceraldehyde-3-phosphate dehydrogenase (NAD(P)+) (phosphorylating): gap (M013TW_1700). Alternatively: D-Glyceraldehyde 3-phosphate + Orthophosphate + NADP+ <=> 3-Phospho-D-glyceroyl phosphate + NADPH + H+ (R01063, EC 1.2.1.59). Catalysed by glyceraldehyde-3-phosphate dehydrogenase (NAD(P)+) (phosphorylating): gap.
6) D-Glyceraldehyde 3-phosphate <=> Glycerone phosphate (R01015, EC 5.3.1.1). Catalysed by triosephosphate isomerase (TIM): M013TW_0765.
7) Glycerone phosphate + D-Glyceraldehyde 3-phosphate <=> D-Fructose 1,6-bisphosphate. D-Fructose 1,6-bisphosphate <=> Glycerone phosphate + D-Glyceraldehyde 3-phosphate (R01068, EC 4.1.2.13). Catalysed by fructose-bisphosphate aldolase, class I: M013TW_2584.
8) D-Fructose 1,6-bisphosphate => D-Fructose 6-phosphate. Reaction R00762.

Further reactions:
  Phosphoenolpyruvate => Pyruvate. ATP + Pyruvate <=> ADP + Phosphoenolpyruvate (R00200, EC 2.7.1.40). Catalysed by pyruvate kinase: pyk (M013TW_1710).
  Pyruvate <=> Acetyl-CoA. 2 Reduced ferredoxin + Acetyl-CoA + CO2 + 2 H+ <=> 2 Oxidized ferredoxin + Pyruvate + CoA (R01196, EC 1.2.7.11). Catalysed by 2-oxoglutarate/2-oxoacid ferredoxin oxidoreductase subunit alpha: M013TW_1231; 2-oxoglutarate/2-oxoacid ferredoxin oxidoreductase subunit beta: M013TW_1232.
  Pyruvate + Thiamin diphosphate => 2-(alpha-Hydroxyethyl)thiamine diphosphate. Pyruvate + Thiamin diphosphate <=> 2-(alpha-Hydroxyethyl)thiamine diphosphate + CO2 (R00014, EC 1.2.4.1). Catalysed by pyruvate dehydrogenase E1 component subunit alpha: pdhA (M013TW_1025).
  2-(alpha-Hydroxyethyl)thiamine diphosphate + Enzyme N6-(lipoyl)lysine <=> [Dihydrolipoyllysine-residue acetyltransferase] S-acetyldihydrolipoyllysine + Thiamin diphosphate (R03270, EC 1.2.4.1). Catalysed by pyruvate dehydrogenase E1 component subunit alpha: pdhA.
  Enzyme N6-(dihydrolipoyl)lysine <=> Enzyme N6-(lipoyl)lysine. Enzyme N6-(dihydrolipoyl)lysine + NAD+ <=> Enzyme N6-(lipoyl)lysine + NADH + H+ (R07618, EC 1.8.1.4). Catalysed by dihydrolipoyl dehydrogenase: lpdA (M013TW_1028), lpdA (M013TW_1534).
  (S)-Lactate <=> Pyruvate. (S)-Lactate + NAD+ <=> Pyruvate + NADH + H+ (R00703, EC 1.1.1.27). Catalysed by L-lactate dehydrogenase: M013TW_2579.
  Ethanol <=> Acetaldehyde. Ethanol + NAD+ <=> Acetaldehyde + NADH + H+ (R00754, EC 1.1.1.1). Catalysed by acetaldehyde dehydrogenase / alcohol dehydrogenase: adhE (M013TW_0138); alcohol dehydrogenase, propanol-preferring: adhP (M013TW_0594).
  D-Glucose 1-phosphate <=> alpha-D-Glucose 6-phosphate (R00959, EC 5.4.2.2). Catalysed by phosphoglucomutase: M013TW_2456.
  D-Glucose => alpha-D-Glucose 6-phosphate. Protein N(pi)-phospho-L-histidine + D-Glucose <=> Protein histidine + alpha-D-Glucose 6-phosphate (R02738, EC 2.7.1.199). Catalysed by sugar PTS system EIIA component: M013TW_1368; maltose/glucose PTS system EIICB component: M013TW_0222; glucose PTS system EIICBA or EIICB component: M013TW_0177, M013TW_2510.
  Salicin => Salicin 6-phosphate. Protein N(pi)-phospho-L-histidine + Salicin <=> Protein histidine + Salicin 6-phosphate (R04394, EC 2.7.1.-). Catalysed by sugar PTS system EIIA component: M013TW_1368.
  Salicin 6-phosphate => beta-D-Glucose 6-phosphate. Salicin 6-phosphate + H2O <=> Salicyl alcohol + beta-D-Glucose 6-phosphate (R05134, EC 3.2.1.86). Catalysed by 6-phospho-beta-glucosidase: M013TW_0247.
  Arbutin => Arbutin 6-phosphate. Protein N(pi)-phospho-L-histidine + Arbutin <=> Protein histidine + Arbutin 6-phosphate (R05132, EC 2.7.1.-). Catalysed by sugar PTS system EIIA component: M013TW_1368.
  Arbutin 6-phosphate => beta-D-Glucose 6-phosphate. Arbutin 6-phosphate + H2O <=> Hydroquinone + beta-D-Glucose 6-phosphate (R05133, EC 3.2.1.86). Catalysed by 6-phospho-beta-glucosidase: M013TW_0247.

Modules complete in this genome:
  Glycolysis, core module involving three-carbon compounds (M00002)
  Gluconeogenesis, oxaloacetate => fructose-6P (M00003)
  Glycolysis (Embden-Meyerhof pathway), glucose => pyruvate (M00001)
